SRR9220019.asm1 (Gibbons-Lab/2021_microbiome_course_data): Vitamins and Cofactor Biosynthesis
Organism: an organism or community that the file does not name
7 reactions and 6 genes.
The model file names no subsystems; reactions are grouped by the subsystem or pathway that their identifiers have in BiGG, VMH, KEGG or MetaCyc, so a group may be only a fragment of its pathway.

- Adenosyl-cobyric acid + D-1-Aminopropan-2-ol O-phosphate + ATP => Adenosyl cobinamide phosphate + ADP + H+ + Phosphate in the cytosol. Adenosylcobinamide-phosphate synthase (EC 6.3.1.10), encoded by k141_95_223 or k141_95_236.
- 4-Amino-5-hydroxymethyl-2-methylpyrimidine + CTP => 4-Amino-2-methyl-5-phosphomethylpyrimidine + CDP + H+ in the cytosol. Hydroxymethylpyrimidine kinase (CTP), encoded by k141_95_151.
- 4-Amino-5-hydroxymethyl-2-methylpyrimidine + UTP => 4-Amino-2-methyl-5-phosphomethylpyrimidine + H+ + UDP in the cytosol. Hydroxymethylpyrimidine kinase (UTP), encoded by k141_95_151.
- 4-Amino-5-hydroxymethyl-2-methylpyrimidine + GTP => 4-Amino-2-methyl-5-phosphomethylpyrimidine + GDP + H+ in the cytosol. Hydroxymethylpyrimidine kinase (GTP), encoded by k141_95_151.
- FADH2 + H+ + 5,10-Methylenetetrahydrofolate => 5-Methyltetrahydrofolate + FAD in the cytosol. 5,10-methylenetetrahydrofolate reductase (FADH2) (EC 1.7.99.5), encoded by k141_48_8.
- D-4'-Phosphopantothenate + CTP + L-Cysteine => N-((R)-4-Phosphopantothenoyl)-L-cysteine + CDP + H+ + Phosphate in the cytosol. Phosphopantothenate-cysteine ligase (EC 6.3.2.5), encoded by k141_80_49.
- 3 Menaquinone 8 + Protoporphyrinogen IX => 3 Menaquinol 8 + Protoporphyrin in the cytosol. Protoporphyrinogen oxidase (anaerobic, menaquinone), encoded by k141_53_1.